1380768.3 (emmamglass/PATHGENN): genome-scale metabolic model of Campylobacter jejuni subsp. jejuni 00-2538
File 1380768.3.sbml in the GitHub repository emmamglass/PATHGENN.

The model has 848 reactions, 928 metabolites and 587 genes. Metabolites by compartment: cytosol 890, extracellular 38.
The model file names no subsystems; reactions are grouped by the subsystem or pathway that their identifiers have in BiGG, VMH, KEGG or MetaCyc, so a group may be only a fragment of its pathway.

Subsystems (reactions, genes):
- Reactions with no subsystem: 91, 85
- Purine metabolism: 69, 60
- Exchange and demand reactions: 44, 0
- Fatty acid biosynthesis: 40, 10
- Transport: 35, 0
- Pyrimidine metabolism: 33, 29
- Arginine and proline metabolism: 25, 21
- Cysteine and methionine metabolism: 23, 21
- Lipopolysaccharide biosynthesis: 21, 24
- Ubiquinone and other terpenoid-quinone biosynthesis: 19, 16
- Amino sugar and nucleotide sugar metabolism: 19, 18
- Phenylalanine, tyrosine and tryptophan biosynthesis: 18, 21
- Glycolysis / Gluconeogenesis: 18, 20
- Valine, leucine and isoleucine biosynthesis: 16, 9
- Glycine, serine and threonine metabolism: 16, 18
- Folate biosynthesis: 16, 15
- Alanine, aspartate and glutamate metabolism: 13, 16
- Glycerophospholipid metabolism: 13, 10
- Pantothenate and CoA biosynthesis: 13, 11
- Porphyrin and chlorophyll metabolism: 12, 17
- Nicotinate and nicotinamide metabolism: 11, 11
- Lysine biosynthesis: 11, 12
- Pentose phosphate pathway: 11, 14
- Terpenoid backbone biosynthesis: 10, 9
- Citrate cycle (TCA cycle): 10, 18
- Histidine metabolism: 10, 12
- Pyruvate metabolism: 10, 10
- Propanoate metabolism: 8, 7
- Riboflavin metabolism: 8, 7
- Glyoxylate and dicarboxylate metabolism: 8, 18
- Selenocompound metabolism: 8, 20
- Thiamine metabolism: 8, 9
- Valine, leucine and isoleucine degradation: 8, 4
- Vitamin B6 metabolism: 8, 6
- Biotin metabolism: 7, 7
- Sulfur metabolism: 7, 9
- Aminobenzoate degradation: 7, 8
- Glutathione metabolism: 7, 7
- Nitrogen metabolism: 6, 11
- One carbon pool by folate: 6, 6
- Fructose and mannose metabolism: 6, 8
- Phenylalanine metabolism: 6, 9
- Peptidoglycan biosynthesis: 6, 8
- Glucosinolate biosynthesis: 6, 1
- Methane metabolism: 5, 5
- Chlorocyclohexane and chlorobenzene degradation: 5, 1
- Streptomycin biosynthesis: 4, 4
- Tryptophan metabolism: 4, 6
- Pentose and glucuronate interconversions: 3, 4
- Inositol phosphate metabolism: 3, 2
- Glycerolipid metabolism: 3, 5
- Starch and sucrose metabolism: 3, 2
- D-Alanine metabolism: 3, 4
- Nitrotoluene degradation: 3, 2
- Toluene degradation: 3, 1
- D-Glutamine and D-glutamate metabolism: 3, 3
- Drug metabolism - cytochrome P450: 3, 1
- beta-Alanine metabolism: 2, 3
- Taurine and hypotaurine metabolism: 2, 2
- Chloroalkane and chloroalkene degradation: 2, 3
- Styrene degradation: 2, 3
- Cyanoamino acid metabolism: 2, 1
- C5-Branched dibasic acid metabolism: 2, 3
- molybdenum cofactor biosynthesis: 2, 7
- Drug metabolism - other enzymes: 2, 3
- Benzoate degradation: 2, 3
- Fluorobenzoate degradation: 2, 1
- Carbon fixation in photosynthetic organisms: 2, 2
- Aminoacyl-tRNA biosynthesis: 2, 3
- Phenylpropanoid biosynthesis: 2, 1
- Naphthalene degradation: 2, 1
- Tyrosine metabolism: 2, 2
- Galactose metabolism: 2, 2
- Ether lipid metabolism: 2, 1
- S-methyl-5'-thioadenosine degradation III: 1, 1
- Butirosin and neomycin biosynthesis: 1, 1
- Phosphonate and phosphinate metabolism: 1, 1
- Kdo transfer to lipid IVA III (Chlamydia): 1, 4
- Ascorbate and aldarate metabolism: 1, 1
- trehalose degradation I (low osmolarity): 1, 1
- Glycosphingolipid biosynthesis - ganglio series: 1, 1
- cyanate degradation: 1, 1
- Xylene degradation: 1, 2
- Biosynthesis of unsaturated fatty acids: 1, 2
- Biosynthesis of ansamycins: 1, 1
- superpathway of (Kdo)2-lipid A biosynthesis: 1, 1
- dTDP-3-acetamido-alpha-D-fucose biosynthesis: 1, 1
- Metabolism of xenobiotics by cytochrome P450: 1, 1
- Fatty Acid Degradation: 1, 1
- Retinol metabolism: 1, 1
- Sphingolipid metabolism: 1, 1
- superpathway of seleno-compound metabolism: 1, 1
- base-degraded thiamine salvage: 1, 1
- beta-alanine biosynthesis II: 1, 1
- C4 photosynthetic carbon assimilation cycle, NAD-ME type: 1, 0
- iron reduction and absorption: 1, 0

Biomass reaction Biomass Reaction: 0.4 Protein biosynthesis + 0.15 RNA transcription + 0.05 DNA replication + 0.05 Lipid + 0.2 Cofactor Pool + 20 H2O + 20 ATP => Biomass + 20 ADP + 20 Phosphate